28123.0 (lanl/friendlyNets): Propanoate metabolism
Organism: Porphyromonas asaccharolytica
4 reactions and 6 genes.
The model file names no subsystems; reactions are grouped by the subsystem or pathway that their identifiers have in BiGG, VMH, KEGG or MetaCyc, so a group may be only a fragment of its pathway.

- D-methylmalonyl-CoA + H+ => Propionyl-CoA + CO2 in the cytosol. (S)-methylmalonyl-CoA carboxy-lyase (propanoyl-CoA-forming) (EC 4.1.1.41, 4.1.1.94, 7.2.4.3), encoded by EFR34397.1 or EFR35259.1.
- Phosphate + Propionyl-CoA <=> Propionyl phosphate + CoA in the cytosol. propanoyl-CoA:phosphate propanoyltransferase (EC 2.3.1.-, 2.3.1.222, 2.3.1.8), encoded by EFR34742.1.
- 2-Oxopropanal + NADPH + H+ <=> Acetol + NADP in the cytosol. aldose reductase (methylglyoxal) (EC 1.1.1.-), encoded by EFR35216.1.
- Acetate + Acetoacetyl-CoA <=> Acetyl-CoA + Acetoacetate in the cytosol. Acetoacetyl-CoA:acetate CoA-transferase (EC 2.8.3.-, 2.8.3.8), encoded by EFR35044.1 or EFR35012.1.

Genes: EFR34397.1, EFR35259.1, EFR34742.1, EFR35216.1, EFR35044.1, EFR35012.1